KBase model GCF_001636015.1: Cysteine and methionine metabolism
Organism: Moraxella ovis
10 reactions and 9 genes.
The model file names no subsystems; reactions are grouped by the subsystem or pathway that their identifiers have in BiGG, VMH, KEGG or MetaCyc, so a group may be only a fragment of its pathway.

1. acetyl-CoA:L-serine O-acetyltransferase, EC 2.3.1.30
   Acetyl-CoA + L-Serine → CoA + O-Acetyl-L-serine  (cytosol)
   Genes: MOVS_RS04270

2. O3-acetyl-L-serine:hydrogen-sulfide 2-amino-2-carboxyethyltransferase, EC 2.5.1.47, 2.5.1.65
   H2S + O-Acetyl-L-serine → Acetate + L-Cysteine  (cytosol)
   Genes: MOVS_RS10170 or MOVS_RS09700

3. O4-succinyl-L-homoserine:hydrogen sulfide S-(3-amino-3-carboxypropyl)transferase, EC 2.5.1.-, 2.5.1.48
   H2S + O-Succinyl-L-homoserine → Succinate + Homocysteine  (cytosol)
   Genes: MOVS_RS05915

4. 5-Methyltetrahydropteroyltri-L-glutamate:L-homocysteine S-methyltransferase, EC 2.1.1.14
   Homocysteine + 5-Methyltetrahydropteroyltri-L-glutamate ⇌ L-Methionine + Tetrahydropteroyltri-L-glutamate  (cytosol)
   Genes: MOVS_RS05100

5. ATP:L-methionine S-adenosyltransferase, EC 2.5.1.6
   H2O + ATP + L-Methionine → Phosphate + PPi + S-Adenosyl-L-methionine + H+  (cytosol)
   Genes: MOVS_RS03425

6. L-methionine:oxidized-thioredoxin S-oxidoreductase, EC 1.8.4.13, 1.8.4.14
   H2O + L-Methionine + trdox ⇌ L-Methionine S-oxide + trdrd  (cytosol)
   Genes: MOVS_RS02110

7. O-acetyl-L-homoserine acetate-lyase (L-homocysteine forming)
   H2S2O3 + O-Acetyl-L-homoserine + trdrd → Acetate + H+ + Sulfite + Homocysteine + trdox  (cytosol)
   Genes: MOVS_RS05915

8. S-Adenosyl-L-homocysteine hydrolase, EC 3.3.1.1
   H2O + S-Adenosyl-homocysteine ⇌ Homocysteine + Adenosine  (cytosol)
   Genes: MOVS_RS03310

9. Acetyl-CoA:L-homoserine O-acetyltransferase, EC 2.3.1.31
   Acetyl-CoA + L-Homoserine → CoA + O-Acetyl-L-homoserine  (cytosol)
   Genes: MOVS_RS07715

10. O-acetyl-L-homoserine:hydrogen sulfide S-(3-amino-3-carboxypropyl)transferase, EC 2.5.1.49, 4.2.99.10
   H2S + O-Acetyl-L-homoserine → Acetate + Homocysteine  (cytosol)
   Genes: MOVS_RS05915

Genes: MOVS_RS04270, MOVS_RS10170, MOVS_RS09700, MOVS_RS05915, MOVS_RS05100, MOVS_RS03425, MOVS_RS02110, MOVS_RS07715, MOVS_RS03310